One subsystem of AGORA2 Salmonella enterica subsp enterica serovar Montevideo str 42N, a genome-scale metabolic model of Salmonella enterica subsp enterica serovar Montevideo str 42N, version 2.01: 4 reactions and 2 genes.

- Coniferaldehyde + H2O + NADP+ <-> Ferulate + 2 H+ + NADPH in the cytosol. Coniferyl aldehyde:NADP oxidoreductase, encoded by SEEM42N_RS39710 or WP_000173208.1.
- Coniferaldehyde + H2O + NAD+ <-> Ferulate + 2 H+ + NADH in the cytosol. Coniferyl aldehyde:NAD oxidoreductase, encoded by WP_000173208.1 or SEEM42N_RS39710.
- H2O + NADP+ + Sinapaldehyde <-> 2 H+ + NADPH + Sinapate in the cytosol. sinapoyl aldehyde:NADP oxidoreductase, encoded by WP_000173208.1 or SEEM42N_RS39710.
- H2O + NAD+ + Sinapaldehyde <-> 2 H+ + NADH + Sinapate in the cytosol. sinapoyl aldehyde:NAD oxidoreductase, encoded by WP_000173208.1 or SEEM42N_RS39710.

Genes: SEEM42N_RS39710, WP_000173208.1

Subsystem: Phenylpropanoid biosynthesis